A KEGG organism pathway
Organism: Bradyrhizobium sp. I71 (Prokaryotes > Bacteria > Alphaproteobacteria > Bradyrhizobium)
The steps and any description are KEGG's general ones. This genome's genes are matched to them by orthology.
Only part of this genome's gene assignments is listed here.

Reaction sequence 1 (genes listed for only part of it)
1) 5-Phospho-alpha-D-ribose 1-diphosphate + L-Glutamine => 5-Phosphoribosylamine. Reaction R01072.
2) 5-Phosphoribosylamine => 5'-Phosphoribosylglycinamide. ATP + 5-Phosphoribosylamine + Glycine <=> ADP + Orthophosphate + 5'-Phosphoribosylglycinamide (R04144, EC 6.3.4.13). Catalysed by phosphoribosylamine---glycine ligase: purD (FJV43_22470).
3) 5'-Phosphoribosylglycinamide => 5'-Phosphoribosyl-N-formylglycinamide. Reaction R04325 or R06974.
4) 5'-Phosphoribosyl-N-formylglycinamide => 2-(Formamido)-N1-(5'-phosphoribosyl)acetamidine. ATP + 5'-Phosphoribosyl-N-formylglycinamide + L-Glutamine + H2O <=> ADP + Orthophosphate + 2-(Formamido)-N1-(5'-phosphoribosyl)acetamidine + L-Glutamate (R04463, EC 6.3.5.3). Catalysed by phosphoribosylformylglycinamidine synthase subunit PurS: purS (FJV43_04695); phosphoribosylformylglycinamidine synthase subunit PurQ / glutaminase: purQ (FJV43_04685); phosphoribosylformylglycinamidine synthase subunit PurL: purL (FJV43_04655).
5) 2-(Formamido)-N1-(5'-phosphoribosyl)acetamidine => Aminoimidazole ribotide. Reaction R04208.
6) Aminoimidazole ribotide => 5-Carboxyamino-1-(5-phospho-D-ribosyl)imidazole. Reaction R07404.
7) 5-Carboxyamino-1-(5-phospho-D-ribosyl)imidazole <=> 1-(5-Phospho-D-ribosyl)-5-amino-4-imidazolecarboxylate (R07405, EC 5.4.99.18). Catalysed by 5-(carboxyamino)imidazole ribonucleotide mutase: purE (FJV43_11410).
8) 1-(5-Phospho-D-ribosyl)-5-amino-4-imidazolecarboxylate <=> 1-(5'-Phosphoribosyl)-5-amino-4-(N-succinocarboxamide)-imidazole. ATP + 1-(5-Phospho-D-ribosyl)-5-amino-4-imidazolecarboxylate + L-Aspartate <=> ADP + Orthophosphate + 1-(5'-Phosphoribosyl)-5-amino-4-(N-succinocarboxamide)-imidazole (R04591, EC 6.3.2.6). Catalysed by phosphoribosylaminoimidazole-succinocarboxamide synthase: FJV43_04700.
9) 1-(5'-Phosphoribosyl)-5-amino-4-(N-succinocarboxamide)-imidazole <=> 1-(5'-Phosphoribosyl)-5-amino-4-imidazolecarboxamide. Reaction R04559.
10) 1-(5'-Phosphoribosyl)-5-amino-4-imidazolecarboxamide => 1-(5'-Phosphoribosyl)-5-formamido-4-imidazolecarboxamide. 10-Formyltetrahydrofolate + 1-(5'-Phosphoribosyl)-5-amino-4-imidazolecarboxamide <=> Tetrahydrofolate + 1-(5'-Phosphoribosyl)-5-formamido-4-imidazolecarboxamide (R04560, EC 2.1.2.3). Catalysed by phosphoribosylaminoimidazolecarboxamide formyltransferase / IMP cyclohydrolase: purH (FJV43_17075).
11) 1-(5'-Phosphoribosyl)-5-formamido-4-imidazolecarboxamide <=> IMP. IMP + H2O <=> 1-(5'-Phosphoribosyl)-5-formamido-4-imidazolecarboxamide (R01127, EC 3.5.4.10). Catalysed by phosphoribosylaminoimidazolecarboxamide formyltransferase / IMP cyclohydrolase: purH.

Reaction sequence 2 (genes listed for only part of it)
1) IMP => N6-(1,2-Dicarboxyethyl)-AMP. Reaction R01135.
2) N6-(1,2-Dicarboxyethyl)-AMP => AMP. Reaction R01083.
3) AMP <=> ADP. ATP + AMP <=> 2 ADP (R00127, EC 2.7.4.3). Catalysed by adenylate kinase: FJV43_02630.
4) ADP <=> ATP. ATP + NDP <=> ADP + Nucleoside triphosphate (R00331, EC 2.7.4.6). Catalysed by nucleoside-diphosphate kinase: ndk (FJV43_33565).

Reaction sequence 3 (genes listed for only part of it)
1) IMP => Xanthosine 5'-phosphate. IMP + NAD+ + H2O <=> Xanthosine 5'-phosphate + NADH + H+ (R01130, EC 1.1.1.205). Catalysed by IMP dehydrogenase: guaB (FJV43_32945).
2) Xanthosine 5'-phosphate => GMP. Reaction R01230 or R01231.
3) GMP <=> GDP. ATP + GMP <=> ADP + GDP (R00332, EC 2.7.4.8). Catalysed by guanylate kinase: gmk (FJV43_33425).
4) GDP <=> GTP. ATP + GDP <=> ADP + GTP (R00330, EC 2.7.4.6). Catalysed by nucleoside-diphosphate kinase: ndk.

Reaction sequence 4 (genes listed for only part of it)
1) GMP => Guanosine. GMP + H2O <=> Guanosine + Orthophosphate (R01227, EC 3.1.3.5). Catalysed by 5'/3'-nucleotidase: surE (FJV43_36615).
2) Guanosine <=> Guanine. Reaction R02147.
3) Guanine => Xanthine. Guanine + H2O <=> Xanthine + Ammonia (R01676, EC 3.5.4.3). Catalysed by guanine deaminase: guaD (FJV43_32570).
4) Xanthine => Urate. Xanthine + NAD+ + H2O <=> Urate + NADH + H+ (R02103, EC 1.17.1.4). Catalysed by xanthine dehydrogenase YagT iron-sulfur-binding subunit: FJV43_23990, FJV43_29610.

Further reactions
IMP => Inosine. IMP + H2O <=> Inosine + Orthophosphate (R01126, EC 3.1.3.5). Catalysed by 5'/3'-nucleotidase: surE.
AMP => Adenosine. AMP + H2O <=> Adenosine + Orthophosphate (R00183, EC 3.1.3.5). Catalysed by 5'/3'-nucleotidase: surE.
Hypoxanthine => Xanthine. Hypoxanthine + NAD+ + H2O <=> Xanthine + NADH + H+ (R01768, EC 1.17.1.4). Catalysed by xanthine dehydrogenase YagT iron-sulfur-binding subunit: FJV43_23990, FJV43_29610.
5-Hydroxyisourate => 5-Hydroxy-2-oxo-4-ureido-2,5-dihydro-1H-imidazole-5-carboxylate. 5-Hydroxyisourate + H2O <=> 5-Hydroxy-2-oxo-4-ureido-2,5-dihydro-1H-imidazole-5-carboxylate (R06601, EC 3.5.2.17). Catalysed by 5-hydroxyisourate hydrolase: FJV43_30710.
5-Hydroxy-2-oxo-4-ureido-2,5-dihydro-1H-imidazole-5-carboxylate => (S)-Allantoin. 5-Hydroxy-2-oxo-4-ureido-2,5-dihydro-1H-imidazole-5-carboxylate <=> (S)-Allantoin + CO2 (R06604, EC 4.1.1.97). Catalysed by 2-oxo-4-hydroxy-4-carboxy-5-ureidoimidazoline decarboxylase: uraD (FJV43_06635).
(S)-Allantoin <=> Allantoate. (S)-Allantoin + H2O <=> Allantoate (R02425, EC 3.5.2.5). Catalysed by allantoinase: puuE (FJV43_06640).
dAMP <=> dADP. ATP + dAMP <=> ADP + dADP (R01547, EC 2.7.4.3). Catalysed by adenylate kinase: FJV43_02630.
dADP <=> dATP. ATP + dADP <=> ADP + dATP (R01137, EC 2.7.4.6). Catalysed by nucleoside-diphosphate kinase: ndk.
dAMP <=> Deoxyadenosine. dAMP + H2O <=> Deoxyadenosine + Orthophosphate (R02088, EC 3.1.3.5, 3.1.3.89). Catalysed by 5'/3'-nucleotidase: surE; 5'-nucleotidase: FJV43_18035.
Xanthine => Xanthosine 5'-phosphate. Xanthosine 5'-phosphate + Diphosphate <=> Xanthine + 5-Phospho-alpha-D-ribose 1-diphosphate (R02142, EC 2.4.2.22). Catalysed by xanthine phosphoribosyltransferase: gpt (FJV43_04165).
Xanthosine 5'-phosphate => Xanthosine. Xanthosine 5'-phosphate + H2O <=> Xanthosine + Orthophosphate (R02719, EC 3.1.3.5). Catalysed by 5'/3'-nucleotidase: surE.
Urea => HCO3- + Ammonia. Urea + 2 H2O <=> HCO3- + 2 Ammonia (R13420, EC 3.5.1.5). Catalysed by urease subunit alpha: ureC (FJV43_12335), ureC (FJV43_31120); urease subunit gamma/beta: ureB (FJV43_31115).
ATP => AMP. ATP + H2O <=> AMP + Diphosphate (R00087, EC 3.6.1.9). Catalysed by nucleoside triphosphate diphosphatase: mazG (FJV43_35440).
ATP => 3',5'-Cyclic AMP. ATP <=> 3',5'-Cyclic AMP + Diphosphate (R00089, EC 4.6.1.1). Catalysed by adenylate cyclase: FJV43_13120.
Guanine => GMP. GMP + Diphosphate <=> Guanine + 5-Phospho-alpha-D-ribose 1-diphosphate (R01229, EC 2.4.2.22). Catalysed by xanthine phosphoribosyltransferase: gpt.
dGDP <=> dGTP. ATP + dGDP <=> ADP + dGTP (R01857, EC 2.7.4.6). Catalysed by nucleoside-diphosphate kinase: ndk.
dGTP => dGMP. dGTP + H2O <=> dGMP + Diphosphate (R01855, EC 3.6.1.-). Catalysed by XTP/dITP diphosphohydrolase: rdgB (FJV43_16650).
dGMP <=> Deoxyguanosine. dGMP + H2O <=> Deoxyguanosine + Orthophosphate (R01968, EC 3.1.3.5, 3.1.3.89). Catalysed by 5'/3'-nucleotidase: surE; 5'-nucleotidase: FJV43_18035.
dGMP <=> dGDP. ATP + dGMP <=> ADP + dGDP (R02090, EC 2.7.4.8). Catalysed by guanylate kinase: gmk.
dZMP => dZDP. dZMP + ATP <=> dZDP + ADP (R12852, EC 2.7.4.8). Catalysed by guanylate kinase: gmk.
dZDP => dZTP. dZDP + ATP <=> dZTP + ADP (R12853, EC 2.7.4.6). Catalysed by nucleoside-diphosphate kinase: ndk.
GTP => GMP. GTP + H2O <=> GMP + Diphosphate (R00426, EC 3.6.1.9). Catalysed by nucleoside triphosphate diphosphatase: mazG.
GTP => 3',5'-Cyclic GMP. GTP <=> 3',5'-Cyclic GMP + Diphosphate (R00434, EC 4.6.1.1). Catalysed by adenylate cyclase: FJV43_13120.
IDP <=> ITP. ATP + IDP <=> ADP + ITP (R00722, EC 2.7.4.6). Catalysed by nucleoside-diphosphate kinase: ndk.
ITP => IMP. ITP + H2O <=> IMP + Diphosphate (R00720, EC 3.6.1.66). Catalysed by XTP/dITP diphosphohydrolase: rdgB; nucleoside triphosphate diphosphatase: mazG.
alpha-D-Ribose 1-phosphate <=> D-Ribose 5-phosphate (R01057, EC 5.4.2.2). Catalysed by phosphomannomutase / phosphoglucomutase: FJV43_14285.
XTP => Xanthosine 5'-phosphate. XTP + H2O <=> Xanthosine 5'-phosphate + Diphosphate (R02720, EC 3.6.1.66). Catalysed by XTP/dITP diphosphohydrolase: rdgB.
dIDP <=> dITP. ATP + dIDP <=> ADP + dITP (R03530, EC 2.7.4.6). Catalysed by nucleoside-diphosphate kinase: ndk.
dITP => 2'-Deoxyinosine 5'-phosphate. dITP + H2O <=> 2'-Deoxyinosine 5'-phosphate + Diphosphate (R03531, EC 3.6.1.66). Catalysed by XTP/dITP diphosphohydrolase: rdgB.
3'-AMP => Adenosine. 3'-AMP + H2O <=> Adenosine + Orthophosphate (R01562, EC 3.1.3.6). Catalysed by 5'/3'-nucleotidase: surE.
Guanosine 3'-phosphate => Guanosine. Guanosine 3'-phosphate + H2O <=> Guanosine + Orthophosphate (R02148, EC 3.1.3.6). Catalysed by 5'/3'-nucleotidase: surE.
Sulfate => Adenylyl sulfate. ATP + Sulfate <=> Diphosphate + Adenylyl sulfate (R00529, EC 2.7.7.4). Catalysed by bifunctional enzyme CysN/CysC: cysC (FJV43_12255).
Adenylyl sulfate => 3'-Phosphoadenylyl sulfate. ATP + Adenylyl sulfate <=> ADP + 3'-Phosphoadenylyl sulfate (R00509, EC 2.7.1.25). Catalysed by bifunctional enzyme CysN/CysC: cysC.

Name of this pathway: Purine metabolism - Bradyrhizobium sp. I71
KEGG pathway brai00230
Class: Metabolism > Nucleotide metabolism

Modules complete in this genome
De novo purine biosynthesis, PRPP + glutamine => IMP (M00048)
Adenine ribonucleotide biosynthesis, IMP => ADP,ATP (M00049)
